Pathway: One carbon pool by folate - Listeria monocytogenes CFSAN006122
KEGG pathway lmv00670
Organism: Listeria monocytogenes CFSAN006122 (Prokaryotes > Bacteria > Bacilli > Listeria)
Derived from the reference map by orthology, which does not show that the pathway is active here.
Class: Metabolism > Metabolism of cofactors and vitamins

C1-unit interconversion, prokaryotes (module M00140, complete in this genome)
1) Tetrahydrofolate <=> 5,10-Methylenetetrahydrofolate. 5,10-Methylenetetrahydrofolate + Glycine + H2O <=> Tetrahydrofolate + L-Serine (R00945, EC 2.1.2.1). Catalysed by glycine hydroxymethyltransferase: Y193_03010.
2) 5,10-Methylenetetrahydrofolate <=> 5,10-Methenyltetrahydrofolate. 5,10-Methylenetetrahydrofolate + NADP+ <=> 5,10-Methenyltetrahydrofolate + NADPH (R01220, EC 1.5.1.5). Catalysed by methylenetetrahydrofolate dehydrogenase (NADP+) / methenyltetrahydrofolate cyclohydrolase: folD (Y193_08910).
3) 5,10-Methenyltetrahydrofolate <=> 10-Formyltetrahydrofolate. 5,10-Methenyltetrahydrofolate + H2O <=> 10-Formyltetrahydrofolate + H+ (R01655, EC 3.5.4.9). Catalysed by methylenetetrahydrofolate dehydrogenase (NADP+) / methenyltetrahydrofolate cyclohydrolase: folD.
4) 10-Formyltetrahydrofolate <=> Tetrahydrofolate. Tetrahydrofolate + Formate + ATP <=> ADP + Orthophosphate + 10-Formyltetrahydrofolate (R00943, EC 6.3.4.3). Catalysed by formate--tetrahydrofolate ligase: Y193_06175.

Further reactions
- L-Methionine => S-Adenosyl-L-methionine. Orthophosphate + Diphosphate + S-Adenosyl-L-methionine <=> ATP + L-Methionine + H2O (R00177, EC 2.5.1.6). Catalysed by S-adenosylmethionine synthetase: Y193_07365.
- 5-Methyltetrahydrofolate <=> Tetrahydrofolate. 5-Methyltetrahydrofolate + L-Homocysteine <=> Tetrahydrofolate + L-Methionine (R00946, EC 2.1.1.13). Catalysed by methionine synthase / methylenetetrahydrofolate reductase (NADH): Y193_07295.
- Tetrahydrofolate <=> 5,10-Methylenetetrahydrofolate. [Protein]-S8-aminomethyldihydrolipoyllysine + Tetrahydrofolate <=> Dihydrolipoylprotein + 5,10-Methylenetetrahydrofolate + Ammonia (R04125, EC 2.1.2.10). Catalysed by glycine cleavage system T protein (aminomethyltransferase): gcvT (Y193_08970).
- 5,10-Methylenetetrahydrofolate <=> Dihydrofolate. dUMP + 5,10-Methylenetetrahydrofolate <=> Dihydrofolate + dTMP (R02101, EC 2.1.1.45). Catalysed by thymidylate synthase: Y193_06185.
- Dihydrofolate <=> Tetrahydrofolate. Tetrahydrofolate + NAD+ <=> Dihydrofolate + NADH + H+ (R00936, EC 1.5.1.3). Catalysed by dihydrofolate reductase: Y193_06190.
- Dihydrofolate <=> Tetrahydrofolate. Tetrahydrofolate + NADP+ <=> Dihydrofolate + NADPH + H+ (R00939, EC 1.5.1.3). Catalysed by dihydrofolate reductase: Y193_06190.
- 5,10-Methylenetetrahydrofolate => 5-Methyltetrahydrofolate. 5-Methyltetrahydrofolate + NAD+ <=> 5,10-Methylenetetrahydrofolate + NADH + H+ (R07168, EC 1.5.1.54). Catalysed by methionine synthase / methylenetetrahydrofolate reductase (NADH): Y193_07295.
- 5,10-Methenyltetrahydrofolate => Folinic acid. Folinic acid <=> 5,10-Methenyltetrahydrofolate + H2O (R02300, EC 2.1.2.10). Catalysed by glycine cleavage system T protein (aminomethyltransferase): gcvT.
- Folinic acid => 5,10-Methenyltetrahydrofolate. ATP + Folinic acid + H+ <=> ADP + Orthophosphate + 5,10-Methenyltetrahydrofolate (R02301, EC 6.3.3.2). Catalysed by 5-formyltetrahydrofolate cyclo-ligase: Y193_09030.
- 5,10-Methenyltetrahydrofolate => Tetrahydrofolate. 5'-Phosphoribosylglycinamide + 5,10-Methenyltetrahydrofolate + H2O <=> 5'-Phosphoribosyl-N-formylglycinamide + Tetrahydrofolate (R04326, EC 2.1.2.2). Catalysed by phosphoribosylglycinamide formyltransferase 1: purN (Y193_06750).
- 10-Formyltetrahydrofolate <=> Tetrahydrofolate. 10-Formyltetrahydrofolate + 5'-Phosphoribosylglycinamide <=> Tetrahydrofolate + 5'-Phosphoribosyl-N-formylglycinamide (R04325, EC 2.1.2.2). Catalysed by phosphoribosylglycinamide formyltransferase 1: purN.
- 10-Formyltetrahydrofolate <=> Tetrahydrofolate. 10-Formyltetrahydrofolate + 1-(5'-Phosphoribosyl)-5-amino-4-imidazolecarboxamide <=> Tetrahydrofolate + 1-(5'-Phosphoribosyl)-5-formamido-4-imidazolecarboxamide (R04560, EC 2.1.2.3). Catalysed by phosphoribosylaminoimidazolecarboxamide formyltransferase / IMP cyclohydrolase: Y193_06755.
- Folate => Tetrahydrofolate. Tetrahydrofolate + 2 NAD+ <=> Folate + 2 NADH + 2 H+ (R00937, EC 1.5.1.3). Catalysed by dihydrofolate reductase: Y193_06190.
- Folate => Tetrahydrofolate. Tetrahydrofolate + 2 NADP+ <=> Folate + 2 NADPH + 2 H+ (R00940, EC 1.5.1.3). Catalysed by dihydrofolate reductase: Y193_06190.
- Folate <=> Dihydrofolate. Dihydrofolate + NAD+ <=> Folate + NADH + H+ (R02235, EC 1.5.1.3). Catalysed by dihydrofolate reductase: Y193_06190.
- Folate <=> Dihydrofolate. Dihydrofolate + NADP+ <=> Folate + NADPH + H+ (R02236, EC 1.5.1.3). Catalysed by dihydrofolate reductase: Y193_06190.

Other genes on the map
- Y193_08965: aminomethyl-transferring glycine dehydrogenase subunit GcvPA [K00282; EC 1.4.4.2]
- Y193_08960: aminotransferase class V-fold PLP-dependent enzyme [K00283; EC 1.4.4.2]
- lpdA (Y193_08855): dihydrolipoyl dehydrogenase [K00382; EC 1.8.1.4]
- lpdA (Y193_10465): dihydrolipoyl dehydrogenase [K00382; EC 1.8.1.4]
- gcvH (Y193_03600): glycine cleavage system protein GcvH [K02437]

Modules complete in this genome
- Tetrahydrofolate biosynthesis, GTP => THF (M00126)
- C1-unit interconversion, prokaryotes (M00140)
- Glycine cleavage system (M00621)
